Glycerophospholipid metabolism in Shewanella oneidensis
Subsystem of Shewanella_oneidensis_MR-1_SEED_model (cshenry/fba_tools), a genome-scale metabolic model of Shewanella oneidensis. It holds 10 reactions and 8 genes.
The model file names no subsystems; reactions are grouped by the subsystem or pathway that their identifiers have in BiGG, VMH, KEGG or MetaCyc, so a group may be only a fragment of its pathway.

1. Serine-phosphoethanolamine ethanolaminephosphohydrolase, EC 3.1.4.13
   H2O + Serine phosphoethanolamine ⇌ L-Serine + H+ + Phosphoethanolamine  (cytosol_0)
   Genes: fig|211586.9.peg.3506

2. CTP:ethanolamine-phosphate cytidylyltransferase, EC 2.7.7.14
   CTP + Phosphoethanolamine ⇌ PPi + CDPethanolamine  (cytosol_0)
   Genes: fig|211586.9.peg.1051

3. sn-Glycero-3-phosphocholine glycerophosphohydrolase, EC 3.1.4.2, 3.1.4.46
   H2O + Glycerophosphocholine → H+ + Glycerol-3-phosphate + Choline  (cytosol_0)
   Genes: fig|211586.9.peg.538

4. sn-Glycerol-3-phosphate:NADP+ 2-oxidoreductase, EC 1.1.1.94
   NADP + Glycerol-3-phosphate ⇌ NADPH + H+ + Glycerone-phosphate  (cytosol_0)
   Genes: fig|211586.9.peg.51 or fig|211586.9.peg.51

5. sn-Glycerol-3-phosphate:NAD+ 2-oxidoreductase, EC 1.1.1.8, 1.1.1.94
   NAD + Glycerol-3-phosphate ⇌ NADH + H+ + Glycerone-phosphate  (cytosol_0)
   Genes: fig|211586.9.peg.51 or fig|211586.9.peg.51

6. Acyl-CoA:glycerone-phosphate O-acyltransferase, EC 2.3.1.42
   Glycerone-phosphate + Acyl-CoA ⇌ CoA + Acylglycerone phosphate  (cytosol_0)
   Genes: fig|211586.9.peg.1508

7. sn-Glycerol-3-phosphate:(acceptor) 2-oxidoreductase, EC 1.1.5.3, 1.1.99.5
   FAD + H+ + Glycerol-3-phosphate ⇌ Glycerone-phosphate + FADH2  (cytosol_0)
   Genes: fig|211586.9.peg.888

8. Phosphatidylcholine:sterol O-acyltransferase, EC 2.3.1.43
   Sterol + Lecithin ⇌ 2-Lysolecithin + Steryl ester  (cytosol_0)
   Genes: fig|211586.9.peg.2451

9. sn-Glycero-3-phosphoethanolamine glycerophosphohydrolase, EC 3.1.4.2, 3.1.4.46
   H2O + Glycerophosphoethanolamine → H+ + Glycerol-3-phosphate + Aminoethanol  (cytosol_0)
   Genes: fig|211586.9.peg.538

10. ethanolamine ammonia lyase acetaldehyde forming, EC 4.3.1.7
   Aminoethanol → NH3 + Acetaldehyde  (cytosol_0)
   Genes: fig|211586.9.peg.2353

Genes: fig|211586.9.peg.2353, fig|211586.9.peg.51, fig|211586.9.peg.3506, fig|211586.9.peg.538, fig|211586.9.peg.2451, fig|211586.9.peg.1051, fig|211586.9.peg.1508, fig|211586.9.peg.888